One subsystem of 1338 (emmaatlls/git_repository_emma), a genome-scale metabolic model of an organism or community that the file does not name: 4 reactions and 2 genes.
The model file names no subsystems; reactions are grouped by the subsystem or pathway that their identifiers have in BiGG, VMH, KEGG or MetaCyc, so a group may be only a fragment of its pathway.

reaction | equation | compartment | EC | gene rule | PMID
PPPM | 3 H+ + Phosphoenolpyruvate <-> 3-Phosphonopyruvate | cytosol | - | - | -
P3PCL | 3-Phosphonopyruvate <-> Phosphonoacetaldehyde + CO2 + 2 H+ | cytosol | - | - | -
PHHL2 | Phosphonoacetaldehyde + H2O + H+ + NAD+ -> NADH + Phosphonoacetate | cytosol | - | JHFHOD_03220 | -
PHHL | H2O + Phosphonoacetate <-> Acetate + 3 H+ + Phosphate | cytosol | - | JHFHOD_00720 | -

Genes: JHFHOD_00720, JHFHOD_03220

Subsystem: Phosphonate and phosphate metabolism